A KEGG organism pathway
Organism: Burkholderia mallei 23344 (Prokaryotes > Bacteria > Betaproteobacteria > Burkholderia)
Projected from a reference pathway through KEGG orthologs, so not all of it need apply to this organism.

Reaction sequence 1:
(1) Pyruvate + Thiamin diphosphate => 2-(alpha-Hydroxyethyl)thiamine diphosphate. Pyruvate + Thiamin diphosphate <=> 2-(alpha-Hydroxyethyl)thiamine diphosphate + CO2 (R00014, EC 1.2.4.1). Catalysed by pyruvate dehydrogenase E1 component: aceE (DM55_2233), aceE (DM55_3312).
(2) 2-(alpha-Hydroxyethyl)thiamine diphosphate + Enzyme N6-(lipoyl)lysine <=> [Dihydrolipoyllysine-residue acetyltransferase] S-acetyldihydrolipoyllysine + Thiamin diphosphate (R03270, EC 1.2.4.1). Catalysed by pyruvate dehydrogenase E1 component: aceE.
(3) [Dihydrolipoyllysine-residue acetyltransferase] S-acetyldihydrolipoyllysine => Acetyl-CoA + Enzyme N6-(dihydrolipoyl)lysine. Acetyl-CoA + Enzyme N6-(dihydrolipoyl)lysine <=> CoA + [Dihydrolipoyllysine-residue acetyltransferase] S-acetyldihydrolipoyllysine (R02569, EC 2.3.1.12). Catalysed by pyruvate dehydrogenase E2 component (dihydrolipoyllysine-residue acetyltransferase): aceF (DM55_2234).
Alternative to steps 1-3: Pyruvate => Acetyl-CoA. Pyruvate + CoA + NAD+ <=> Acetyl-CoA + CO2 + NADH + H+ (R00209, EC 1.2.1.104). Catalysed by pyruvate dehydrogenase E1 component: aceE; dihydrolipoyl dehydrogenase: lpdA (DM55_2235), lpdA (DM55_3094), lpdA (DM55_3789); pyruvate dehydrogenase E2 component (dihydrolipoyllysine-residue acetyltransferase): aceF.
(4) Enzyme N6-(dihydrolipoyl)lysine <=> Enzyme N6-(lipoyl)lysine. Enzyme N6-(dihydrolipoyl)lysine + NAD+ <=> Enzyme N6-(lipoyl)lysine + NADH + H+ (R07618, EC 1.8.1.4). Catalysed by dihydrolipoyl dehydrogenase: lpdA.

Reaction sequence 2:
(1) Octanoyl-[acp] => [Lipoyl-carrier protein E2]-N6-octanoyl-L-lysine. Octanoyl-[acp] + Lipoyl-carrier protein E2 <=> [Lipoyl-carrier protein E2]-N6-octanoyl-L-lysine + Acyl-carrier protein (R12427, EC 2.3.1.181). Catalysed by lipoyl(octanoyl) transferase: lipB (DM55_786).
(2) [Lipoyl-carrier protein E2]-N6-octanoyl-L-lysine => Enzyme N6-(dihydrolipoyl)lysine. [Lipoyl-carrier protein E2]-N6-octanoyl-L-lysine + [Fe-S] cluster scaffold protein carrying a [4Fe-4S]2+ cluster + 2 S-Adenosyl-L-methionine + 2 Reduced [2Fe-2S] ferredoxin + 8 H+ <=> Enzyme N6-(dihydrolipoyl)lysine + [Fe-S] cluster scaffold protein + 2 Hydrogen sulfide + 4 Fe2+ + 2 L-Methionine + 2 5'-Deoxyadenosine + 2 Oxidized [2Fe-2S] ferredoxin (R12423, EC 2.8.1.8). Catalysed by lipoyl synthase: lipA (DM55_787).
(3) From the substrate of step 1: Octanoyl-[acp] => [Glycine cleavage system H]-N6-octanoyl-L-lysine. Octanoyl-[acp] + Glycine cleavage system H <=> [Glycine cleavage system H]-N6-octanoyl-L-lysine + Acyl-carrier protein (R12428, EC 2.3.1.181). Catalysed by lipoyl(octanoyl) transferase: lipB.
(4) [Glycine cleavage system H]-N6-octanoyl-L-lysine => Dihydrolipoylprotein. [Glycine cleavage system H]-N6-octanoyl-L-lysine + [Fe-S] cluster scaffold protein carrying a [4Fe-4S]2+ cluster + 2 S-Adenosyl-L-methionine + 2 Reduced [2Fe-2S] ferredoxin + 8 H+ <=> Dihydrolipoylprotein + [Fe-S] cluster scaffold protein + 2 Hydrogen sulfide + 4 Fe2+ + 2 L-Methionine + 2 5'-Deoxyadenosine + 2 Oxidized [2Fe-2S] ferredoxin (R12424, EC 2.8.1.8). Catalysed by lipoyl synthase: lipA.

Reaction sequence 3:
(1) Glycine + Lipoylprotein <=> [Protein]-S8-aminomethyldihydrolipoyllysine + CO2 (R03425, EC 1.4.4.2). Catalysed by glycine cleavage system P protein (glycine dehydrogenase): gcvP (DM55_1124).
(2) [Protein]-S8-aminomethyldihydrolipoyllysine + Tetrahydrofolate <=> Dihydrolipoylprotein + 5,10-Methylenetetrahydrofolate + Ammonia (R04125, EC 2.1.2.10). Catalysed by glycine cleavage system T protein (aminomethyltransferase): gcvT (DM55_1126).
(3) Dihydrolipoylprotein <=> Lipoylprotein. Dihydrolipoylprotein + NAD+ <=> Lipoylprotein + NADH + H+ (R03815, EC 1.8.1.4). Catalysed by dihydrolipoyl dehydrogenase: lpdA.
(4) From the substrate of step 2: Glycine + Tetrahydrofolate => Ammonia + 5,10-Methylenetetrahydrofolate. Glycine + Tetrahydrofolate + NAD+ <=> 5,10-Methylenetetrahydrofolate + Ammonia + CO2 + NADH + H+ (R01221, EC 1.4.1.27). Catalysed by glycine cleavage system P protein (glycine dehydrogenase): gcvP; dihydrolipoyl dehydrogenase: lpdA; glycine cleavage system T protein (aminomethyltransferase): gcvT; glycine cleavage system H protein: gcvH (DM55_1125).

Further reactions:
Links Enzyme N6-(dihydrolipoyl)lysine + 2-Methylpropanoyl-CoA and [Dihydrolipoyllysine-residue (2-methylpropanoyl)transferase] S-(2-methylpropanoyl)dihydrolipoyllysine. 2-Methylpropanoyl-CoA + Enzyme N6-(dihydrolipoyl)lysine <=> CoA + [Dihydrolipoyllysine-residue (2-methylpropanoyl)transferase] S-(2-methylpropanoyl)dihydrolipoyllysine (R02662, EC 2.3.1.168). Catalysed by 2-oxoisovalerate dehydrogenase E2 component (dihydrolipoyl transacylase): bkdB (DM55_3788).
Links Enzyme N6-(dihydrolipoyl)lysine + (S)-2-Methylbutanoyl-CoA and [Dihydrolipoyllysine-residue (2-methylpropanoyl)transferase] S-(2-methylbutanoyl)dihydrolipoyllysine. (S)-2-Methylbutanoyl-CoA + Enzyme N6-(dihydrolipoyl)lysine <=> CoA + [Dihydrolipoyllysine-residue (2-methylpropanoyl)transferase] S-(2-methylbutanoyl)dihydrolipoyllysine (R03174, EC 2.3.1.168). Catalysed by 2-oxoisovalerate dehydrogenase E2 component (dihydrolipoyl transacylase): bkdB.
Links Enzyme N6-(dihydrolipoyl)lysine + 3-Methylbutanoyl-CoA and [Dihydrolipoyllysine-residue (2-methylpropanoyl)transferase] S-(3-methylbutanoyl)dihydrolipoyllysine. 3-Methylbutanoyl-CoA + Enzyme N6-(dihydrolipoyl)lysine <=> CoA + [Dihydrolipoyllysine-residue (2-methylpropanoyl)transferase] S-(3-methylbutanoyl)dihydrolipoyllysine (R04097, EC 2.3.1.168). Catalysed by 2-oxoisovalerate dehydrogenase E2 component (dihydrolipoyl transacylase): bkdB.
2-Oxoglutarate + Thiamin diphosphate => 3-Carboxy-1-hydroxypropyl-ThPP. 2-Oxoglutarate + Thiamin diphosphate <=> 3-Carboxy-1-hydroxypropyl-ThPP + CO2 (R00621, EC 1.2.4.2). Catalysed by 2-oxoglutarate dehydrogenase E1 component: sucA (DM55_3092).
3-Carboxy-1-hydroxypropyl-ThPP + Enzyme N6-(lipoyl)lysine <=> [Dihydrolipoyllysine-residue succinyltransferase] S-succinyldihydrolipoyllysine + Thiamin diphosphate (R03316, EC 1.2.4.2). Catalysed by 2-oxoglutarate dehydrogenase E1 component: sucA.
Links Thiamin diphosphate + 3-Methyl-2-oxobutanoic acid and 2-Methyl-1-hydroxypropyl-ThPP. 3-Methyl-2-oxobutanoic acid + Thiamin diphosphate <=> 2-Methyl-1-hydroxypropyl-ThPP + CO2 (R07599, EC 1.2.4.4). Catalysed by 2-oxoisovalerate dehydrogenase E1 component subunit alpha: bkdA1 (DM55_3786); 2-oxoisovalerate dehydrogenase E1 component subunit beta: bkdA2 (DM55_3787).
Links 2-Methyl-1-hydroxypropyl-ThPP + Enzyme N6-(lipoyl)lysine and Thiamin diphosphate + [Dihydrolipoyllysine-residue (2-methylpropanoyl)transferase] S-(2-methylpropanoyl)dihydrolipoyllysine. 2-Methyl-1-hydroxypropyl-ThPP + Enzyme N6-(lipoyl)lysine <=> [Dihydrolipoyllysine-residue (2-methylpropanoyl)transferase] S-(2-methylpropanoyl)dihydrolipoyllysine + Thiamin diphosphate (R07600, EC 1.2.4.4). Catalysed by 2-oxoisovalerate dehydrogenase E1 component subunit alpha: bkdA1; 2-oxoisovalerate dehydrogenase E1 component subunit beta: bkdA2.
Links Thiamin diphosphate + 4-Methyl-2-oxopentanoate and 3-Methyl-1-hydroxybutyl-ThPP. 4-Methyl-2-oxopentanoate + Thiamin diphosphate <=> 3-Methyl-1-hydroxybutyl-ThPP + CO2 (R07601, EC 1.2.4.4). Catalysed by 2-oxoisovalerate dehydrogenase E1 component subunit alpha: bkdA1; 2-oxoisovalerate dehydrogenase E1 component subunit beta: bkdA2.
Links 3-Methyl-1-hydroxybutyl-ThPP + Enzyme N6-(lipoyl)lysine and Thiamin diphosphate + [Dihydrolipoyllysine-residue (2-methylpropanoyl)transferase] S-(3-methylbutanoyl)dihydrolipoyllysine. 3-Methyl-1-hydroxybutyl-ThPP + Enzyme N6-(lipoyl)lysine <=> [Dihydrolipoyllysine-residue (2-methylpropanoyl)transferase] S-(3-methylbutanoyl)dihydrolipoyllysine + Thiamin diphosphate (R07602, EC 1.2.4.4). Catalysed by 2-oxoisovalerate dehydrogenase E1 component subunit alpha: bkdA1; 2-oxoisovalerate dehydrogenase E1 component subunit beta: bkdA2.
Links Thiamin diphosphate + (S)-3-Methyl-2-oxopentanoic acid and 2-Methyl-1-hydroxybutyl-ThPP. (S)-3-Methyl-2-oxopentanoic acid + Thiamin diphosphate <=> 2-Methyl-1-hydroxybutyl-ThPP + CO2 (R07603, EC 1.2.4.4). Catalysed by 2-oxoisovalerate dehydrogenase E1 component subunit alpha: bkdA1; 2-oxoisovalerate dehydrogenase E1 component subunit beta: bkdA2.
Links 2-Methyl-1-hydroxybutyl-ThPP + Enzyme N6-(lipoyl)lysine and Thiamin diphosphate + [Dihydrolipoyllysine-residue (2-methylpropanoyl)transferase] S-(2-methylbutanoyl)dihydrolipoyllysine. 2-Methyl-1-hydroxybutyl-ThPP + Enzyme N6-(lipoyl)lysine <=> [Dihydrolipoyllysine-residue (2-methylpropanoyl)transferase] S-(2-methylbutanoyl)dihydrolipoyllysine + Thiamin diphosphate (R07604, EC 1.2.4.4). Catalysed by 2-oxoisovalerate dehydrogenase E1 component subunit alpha: bkdA1; 2-oxoisovalerate dehydrogenase E1 component subunit beta: bkdA2.
[Dihydrolipoyllysine-residue succinyltransferase] S-glutaryldihydrolipoyllysine => Enzyme N6-(dihydrolipoyl)lysine + Glutaryl-CoA. Glutaryl-CoA + Enzyme N6-(dihydrolipoyl)lysine <=> CoA + [Dihydrolipoyllysine-residue succinyltransferase] S-glutaryldihydrolipoyllysine (R02571, EC 2.3.1.61). Catalysed by 2-oxoglutarate dehydrogenase E2 component (dihydrolipoamide succinyltransferase): sucB (DM55_3093).
[Dihydrolipoyllysine-residue succinyltransferase] S-succinyldihydrolipoyllysine => Succinyl-CoA + Enzyme N6-(dihydrolipoyl)lysine. Succinyl-CoA + Enzyme N6-(dihydrolipoyl)lysine <=> CoA + [Dihydrolipoyllysine-residue succinyltransferase] S-succinyldihydrolipoyllysine (R02570, EC 2.3.1.61). Catalysed by 2-oxoglutarate dehydrogenase E2 component (dihydrolipoamide succinyltransferase): sucB.

Name of this pathway: Lipoic acid metabolism - Burkholderia mallei 23344
KEGG pathway bmal00785
Class: Metabolism > Metabolism of cofactors and vitamins

Modules complete in this genome:
Glycine cleavage system (M00621)
Pyruvate oxidation, pyruvate => acetyl-CoA (M00307)
Lipoic acid biosynthesis, plants and bacteria, octanoyl-ACP => dihydrolipoyl-E2/H (M00881)
